1348662.3 (emmamglass/Bacterial_Pathogens_GENRE_Database): Selenocompound metabolism
Organism: Corynebacterium argentoratense DSM 44202
8 reactions and 22 genes.
The model file names no subsystems; reactions are grouped by the subsystem or pathway that their identifiers have in BiGG, VMH, KEGG or MetaCyc, so a group may be only a fragment of its pathway.
The model names genes by KEGG entries, such as caz:CARG_07655. These are probably homologs, not this organism's own genes.

reaction | equation | compartment | EC | gene rule | PMID
O-phosphorylhomoserine phosphate-lyase (adding selenocysteine) | Selenocysteine + O-Phosphorylhomoserine <-> Selenocystathionine + Phosphate | cytosol | 2.5.1.48 | caz:CARG_07655 | -
Selenocystathionine L-homocysteine-lyase (deaminating) | H2O + Selenocystathionine <-> NH3 + Pyruvate + Selenohomocysteine | cytosol | 4.4.1.8 | caz:CARG_07245 | -
5-methyltetrahydropteroyltri-L-glutamate:L-selenohomocysteine Se-methyltransferase | 5-Methyltetrahydropteroyltri-L-glutamate + Selenohomocysteine <-> Tetrahydropteroyltri-L-glutamate + Selenomethionine | cytosol | 2.1.1.13, 2.1.1.14 | caz:CARG_04860 or daa:AKL17_2636 | -
Selenomethionine:tRNAMet ligase (AMP-forming) | Selenomethionine + ATP + 2 H+ + tRNA(Met) <-> Selenomethionyl-tRNA(Met) + PPi + AMP | cytosol | 6.1.1.10 | caz:CARG_02905 | -
ATP:selenate adenylyltransferase | Selenate + ATP <-> PPi + Adenylylselenate | cytosol | 2.7.7.4 | boi:BLM15_06860 or brk:CWS35_01960 or bbt:BBta_6984 or rpc:RPC_4017 or xau:Xaut_1400 or gao:A2G06_08380 | -
Hydrogen selenide:NADP+ oxidoreductase | Selenite + 3 NADPH + 4 H+ <-> Selenide + 3 H2O + 3 NADP | cytosol | 1.8.1.-, 1.8.1.9 | mrh:MycrhN_4150 or msal:DSM43276_02439 or gru:GCWB2_03680 or caz:CARG_09655 or tmar:MARIT_0467 or psim:KR76_26690 | -
CHLREDRAFT_179884 aminotransferase-like protein [SP:A8JGE3_CHLRE] | Selenocysteine + AH2 <-> L-Alanine + Selenide + A | cytosol | 4.4.1.16 | rhj:HZY79_11435 or cuj:CUL131002_1183c or src:M271_03250 or caz:CARG_05025 or rvi:RVIR1_05940 | -
methaneselenol:NADP+ oxidoreductase | Methylselenic acid + 2 NADPH + 3 H+ <-> Methaneselenol + 2 H2O + 2 NADP | cytosol | 1.8.1.9 | mrh:MycrhN_4150 or msal:DSM43276_02439 or gru:GCWB2_03680 or caz:CARG_09655 or tmar:MARIT_0467 or psim:KR76_26690 | -

Genes: caz:CARG_02905, caz:CARG_07655, boi:BLM15_06860, brk:CWS35_01960, bbt:BBta_6984, rpc:RPC_4017, xau:Xaut_1400, gao:A2G06_08380, mrh:MycrhN_4150, msal:DSM43276_02439, gru:GCWB2_03680, caz:CARG_09655, tmar:MARIT_0467, psim:KR76_26690, rhj:HZY79_11435, cuj:CUL131002_1183c, src:M271_03250, caz:CARG_05025, rvi:RVIR1_05940, caz:CARG_04860, daa:AKL17_2636, caz:CARG_07245